Purine metabolism in an organism or community that the file does not name
Subsystem of NP_bin_53_pep (JianfengLiu1/Biohydrogen_GEMs_iMeta), a genome-scale metabolic model of an organism or community that the file does not name. It holds 7 reactions and 7 genes.
The model file names no subsystems; reactions are grouped by the subsystem or pathway that their identifiers have in BiGG, VMH, KEGG or MetaCyc, so a group may be only a fragment of its pathway.

1. DGTP:pyruvate 2-O-phosphotransferase, cytosol (AGPOP), EC 2.7.1.40
   DGDP + H+ + Phosphoenolpyruvate → DGTP + Pyruvate  (cytosol)
   Genes: NP_bin_53_GM000962

2. AP3S
   ADP + ATP + 4 H+ → P1,P3-Bis(5-adenosyl) triphosphate + Diphosphate  (cytosol)
   Genes: NP_bin_53_GM000659

3. TPHAP
   H2O + P1,P3-Bis(5-adenosyl) triphosphate → ADP + AMP + 5 H+  (cytosol)

4. Deoxyadenosine kinase (DADNK), EC 2.7.1.145, 2.7.1.74, 2.7.1.76
   ATP + Deoxyadenosine → ADP + DAMP + H+  (cytosol)
   Genes: NP_bin_53_GM000414

5. Deoxyguanosine kinase (DGNSK), EC 2.7.1.113, 2.7.1.145, 2.7.1.74
   ATP + Deoxyguanosine → ADP + DGMP + H+  (cytosol)
   Genes: NP_bin_53_GM001089

6. Nucleoside diphosphate kinase  ATPIDP (NDPK9), EC 2.7.4.6
   ATP + IDP ⇌ ADP + ITP  (cytosol)
   Genes: NP_bin_53_GM000112 or NP_bin_53_GM000753 or NP_bin_53_GM001087

7. DATP:pyruvate O2-phosphotransferase Purine metabolism EC:2.7.1.40 (r0280)
   DADP + H+ + Phosphoenolpyruvate → DATP + Pyruvate  (cytosol)
   Genes: NP_bin_53_GM000962

Genes: NP_bin_53_GM000962, NP_bin_53_GM000659, NP_bin_53_GM000414, NP_bin_53_GM001089, NP_bin_53_GM000112, NP_bin_53_GM000753, NP_bin_53_GM001087